Histidine metabolism in an organism or community that the file does not name
Subsystem of Sporosarcina_sp_MAG_01_testmultiplegenomes (TheMEMOLab/SalmonMicrobialGenomeAtlas_SMGA), a genome-scale metabolic model of an organism or community that the file does not name. It holds 15 reactions and 18 genes.
The model file names no subsystems; reactions are grouped by the subsystem or pathway that their identifiers have in BiGG, VMH, KEGG or MetaCyc, so a group may be only a fragment of its pathway.

1. 1 5 phospho D ribosyl ATP diphosphate phospho alpha D ribosyl transferase (R_rxn00789), EC 2.4.2.17
   ATP + 5-Phospho-alpha-D-ribose 1-diphosphate → H+ + Diphosphate + 1-(5-Phosphoribosyl)-ATP  (cytosol)
   Genes: Sporosarcina_sp._MAG_01__testmultiplegenomes.RAST.CDS.696

2. Phosphoribosyl ATP pyrophosphohydrolase (R_rxn02834), EC 3.6.1.31
   H2O + 1-(5-Phosphoribosyl)-ATP → 2 H+ + Diphosphate + 1-(5-Phosphoribosyl)-AMP  (cytosol)
   Genes: Sporosarcina_sp._MAG_01__testmultiplegenomes.RAST.CDS.691

3. 1 5 phospho D ribosyl AMP 1 6 hydrolase (R_rxn02835), EC 3.5.4.19
   H2O + 1-(5-Phosphoribosyl)-AMP ⇌ 1-(5-Phosphoribosyl)-5-[(5-phosphoribosylamino)methylideneamino]imidazole-4-carboxamide  (cytosol)
   Genes: Sporosarcina_sp._MAG_01__testmultiplegenomes.RAST.CDS.691

4. N 5 Phospho D ribosylformimino 5 amino 1 5 phospho D ribosyl 4 imidazolecarboxamide ketol isomerase (R_rxn03175), EC 5.3.1.16
   H+ + 1-(5-Phosphoribosyl)-5-[(5-phosphoribosylamino)methylideneamino]imidazole-4-carboxamide ⇌ 5-[(5-phospho-1-deoxyribulos-1-ylamino)methylideneamino]-1-(5-phosphoribosyl)imidazole-4-carboxamide  (cytosol)
   Genes: Sporosarcina_sp._MAG_01__testmultiplegenomes.RAST.CDS.693

5. R04558 (R_rxn03135), EC 2.4.2.-, 4.1.3.-, 4.3.2.10
   L-Glutamine + 5-[(5-phospho-1-deoxyribulos-1-ylamino)methylideneamino]-1-(5-phosphoribosyl)imidazole-4-carboxamide → 2 H+ + L-Glutamate + D-erythro-1-(Imidazol-4-yl)glycerol 3-phosphate + 5-Amino-1-(5-Phospho-D-ribosyl)imidazole-4-carboxamide  (cytosol)
   Genes: Sporosarcina_sp._MAG_01__testmultiplegenomes.RAST.CDS.692

6. D erythro 1 Imidazol 4 ylglycerol 3 phosphate hydro lyase (R_rxn02473), EC 4.2.1.19
   D-erythro-1-(Imidazol-4-yl)glycerol 3-phosphate → H2O + 3-(Imidazol-4-yl)-2-oxopropyl phosphate  (cytosol)
   Genes: Sporosarcina_sp._MAG_01__testmultiplegenomes.RAST.CDS.694

7. 5 Amino 2 oxopentanoate 2 oxoglutarate aminotransferase (R_rxn02320), EC 2.6.1.9
   2-Oxoglutarate + L-Histidinol phosphate ⇌ L-Glutamate + 3-(Imidazol-4-yl)-2-oxopropyl phosphate  (cytosol)
   Genes: (Sporosarcina_sp._MAG_01__testmultiplegenomes.RAST.CDS.1794 or Sporosarcina_sp._MAG_01__testmultiplegenomes.RAST.CDS.690) and Sporosarcina_sp._MAG_01__testmultiplegenomes.RAST.CDS.1794

8. N Formimino L glutamate formiminohydrolase (R_rxn01639), EC 3.5.3.8
   L-Glutamate + Formamide → H2O + N-Formimidoyl-L-glutamate  (cytosol)
   Genes: Sporosarcina_sp._MAG_01__testmultiplegenomes.RAST.CDS.1207

9. 4 imidazolone 5 propanoate amidohydrolase (R_rxn01642), EC 3.5.2.7
   H2O + H+ + 4-Imidazolone-5-propanoate → N-Formimidoyl-L-glutamate  (cytosol)
   Genes: Sporosarcina_sp._MAG_01__testmultiplegenomes.RAST.CDS.1359

10. 4 5 Dihydro 4 oxo 5 imidazolepropanoate hydro lyase (R_rxn02085), EC 4.2.1.49
   H+ + 4-Imidazolone-5-propanoate ⇌ H2O + Urocanate  (cytosol)
   Genes: Sporosarcina_sp._MAG_01__testmultiplegenomes.RAST.CDS.1358

11. L Histidinol phosphate phosphohydrolase (R_rxn02160), EC 3.1.3.15
   H2O + L-Histidinol phosphate → Phosphate + L-Histidinol  (cytosol)
   Genes: Sporosarcina_sp._MAG_01__testmultiplegenomes.RAST.CDS.698

12. L Histidinol NAD plus oxidoreductase (R_rxn02159), EC 1.1.1.23
   Nicotinamide adenine dinucleotide + L-Histidinol ⇌ H+ + Nicotinamide adenine dinucleotide - reduced + histl_L  (cytosol)
   Genes: Sporosarcina_sp._MAG_01__testmultiplegenomes.RAST.CDS.695

13. L histidinal NAD plus oxidoreductase (R_rxn00863), EC 1.1.1.23
   H2O + Nicotinamide adenine dinucleotide + histl_L → 2 H+ + Nicotinamide adenine dinucleotide - reduced + L-Histidine  (cytosol)
   Genes: Sporosarcina_sp._MAG_01__testmultiplegenomes.RAST.CDS.695

14. L histidine ammonia lyase urocanate forming (R_rxn00867), EC 4.3.1.3
   L-Histidine → Ammonium + Urocanate  (cytosol)
   Genes: Sporosarcina_sp._MAG_01__testmultiplegenomes.RAST.CDS.1637

15. Imidazole acetaldehyde NAD plus oxidoreductase (R_rxn02853), EC 1.2.1.3
   H2O + Nicotinamide adenine dinucleotide + Imidazole-4-acetaldehyde → 2 H+ + Nicotinamide adenine dinucleotide - reduced + Imidazole-4-acetate  (cytosol)
   Genes: Sporosarcina_sp._MAG_01__testmultiplegenomes.RAST.CDS.590 or Sporosarcina_sp._MAG_01__testmultiplegenomes.RAST.CDS.2518 or Sporosarcina_sp._MAG_01__testmultiplegenomes.RAST.CDS.2263 or Sporosarcina_sp._MAG_01__testmultiplegenomes.RAST.CDS.2427 or Sporosarcina_sp._MAG_01__testmultiplegenomes.RAST.CDS.2190